# beta-Lactam resistance - Capnocytophaga sp. oral taxon 902
KEGG pathway capo01501
Organism: Capnocytophaga sp. oral taxon 902 (Prokaryotes > Bacteria > Bacteroidota > Capnocytophaga)
Derived from the reference map by orthology, which does not show that the pathway is active here.
Class: Human Diseases > Drug resistance: antimicrobial

## Interactions and regulation (reference wiring, genes placed by orthology)
beta-Lactam antibiotics inhibits HW278_07290 [mrcA]/HW278_09510 [mrcA], mrdA, HW278_10185 [ftsI] and the complex of HW278_02885 [acrB] + HW278_02755 [acrA]/HW278_10625 [acrA] + HW278_00020 [tolC] group (HW278_00020 [tolC], HW278_01035 [tolC], HW278_03200 [tolC], HW278_04395 [tolC], HW278_02750 [oprM]).
beta-Lactam antibiotics indirectly activates HW278_08660 [ampG].
HW278_08660 [ampG] indirectly activates HW278_09550 [nagZ].

## Genes
HW278_08660: MFS transporter [K08218]
HW278_09550: serine hydrolase [K01207; EC 3.2.1.52]
HW278_02755: efflux RND transporter periplasmic adaptor subunit [K03585]
HW278_10625: efflux RND transporter periplasmic adaptor subunit [K03585]
HW278_02885: efflux RND transporter permease subunit [K18138]
HW278_02750: efflux transporter outer membrane subunit [K18139]
HW278_00020: TolC family protein [K12340]
HW278_01035: TolC family protein [K12340]
HW278_03200: TolC family protein [K12340]
HW278_04395: TolC family protein [K12340]
HW278_07290: transglycosylase domain-containing protein [K05366; EC 2.4.99.28, 3.4.16.4]
HW278_09510: transglycosylase domain-containing protein [K05366; EC 2.4.99.28, 3.4.16.4]
mrdA (HW278_09150): penicillin-binding protein 2 [K05515; EC 3.4.16.4]
HW278_10185: transpeptidase family protein [K03587; EC 3.4.16.4]
